One subsystem of 154288.0 (lanl/friendlyNets), a genome-scale metabolic model of Turicibacter sanguinis: 3 reactions and 3 genes.
The model file names no subsystems; reactions are grouped by the subsystem or pathway that their identifiers have in BiGG, VMH, KEGG or MetaCyc, so a group may be only a fragment of its pathway.

1. UDP-N-acetylmuramate:L-alanine ligase (ADP-forming), EC 6.3.2.8
   UDP-MurNAc + ATP + L-Alanine => UDP-N-acetylmuramoyl-L-alanine + ADP + Phosphate + H+  (cytosol)
   Genes: QJS19646.1

2. UDP-N-acetylmuramoyl-L-alanine:D-glutamate ligase(ADP-forming), EC 6.3.2.9
   D-Glutamate + ATP + UDP-N-acetylmuramoyl-L-alanine => ADP + Phosphate + H+ + UDP-N-acetylmuramoyl-L-alanyl-D-glutamate  (cytosol)
   Genes: QJS20222.1

3. glutamate racemase, EC 5.1.1.3
   L-Glutamate <=> D-Glutamate  (cytosol)
   Genes: QJS19877.1

Genes: QJS19646.1, QJS20222.1, QJS19877.1

Subsystem: D-Glutamine and D-glutamate metabolism